SRR9220367.asm1 (Gibbons-Lab/2021_microbiome_course_data): Aromatic Compound degradation
Organism: an organism or community that the file does not name
5 reactions and 3 genes.
The model file names no subsystems; reactions are grouped by the subsystem or pathway that their identifiers have in BiGG, VMH, KEGG or MetaCyc, so a group may be only a fragment of its pathway.

1. Benzyl alcohol dehydrogenase (BZALDH), EC 1.1.1.1, 1.1.1.21, 1.1.1.90
   Benzyl alcohol + NAD+ <-> Benzaldehyde + H+ + NADH  (cytosol)
   Genes: k141_15_310

2. Benzaldehyde dehydrogenase (BZDH), EC 1.2.1.28, 1.2.1.29
   Benzaldehyde + H2O + NAD+ <-> Benzoate + 2 H+ + NADH  (cytosol)

3. Succinyl:benzoate CoA transferase (SUCBZT1)
   Benzoate + 4 H+ + Succinyl-CoA <-> Benzoyl-CoA + Succinate  (cytosol)

4. Benzoylsuccinyl-CoA thiolase (BSCT)
   CoA + 4 H+ + O-Succinylbenzoyl-CoA <-> Benzoyl-CoA + Succinyl-CoA  (cytosol)

5. 2-[hydroxy(phenyl)methyl]-succinyl-CoA dehydrogenase (HMPSCD)
   (Hydroxymethylphenyl)succinyl-CoA + NAD+ <-> H+ + NADH + O-Succinylbenzoyl-CoA  (cytosol)
   Genes: k141_9_181 and k141_9_483

Genes: k141_15_310, k141_9_181, k141_9_483